One subsystem of AGORA2 Ruminococcaceae nov ERR1022449, a genome-scale metabolic model of Ruminococcaceae nov ERR1022449, version 2.01: 7 reactions and 6 genes.

1. Alanine Racemase, EC 5.1.1.1
   L-alanine ⇌ D-alanine  (cytosol)
   Genes: ERR1022449.contigs.RAST.CDS.833

2. D-alanine--D-alanine ligase (EC 6.3.2.4)
   2 D-alanine + ATP → ADP + D-Alanyl-D-alanine + H+ + phosphate  (cytosol)

3. Argininosuccinate Synthase, EC 6.3.4.5
   L-aspartate + ATP + L-citrulline → AMP + N(omega)-(L-Arginino)succinate + H+ + Diphosphate  (cytosol)
   Genes: ERR1022449.contigs.RAST.CDS.1742

4. Argininosuccinate Lyase, EC 4.3.2.1
   N(omega)-(L-Arginino)succinate ⇌ L-arginine + Fumarate  (cytosol)
   Genes: ERR1022449.contigs.RAST.CDS.1743

5. Asparagine Synthase (Glutamine-Hydrolysing), EC 6.3.5.4
   L-aspartate + ATP + L-glutamine + H2O → AMP + L-asparagine + L-glutamate + H+ + Diphosphate  (cytosol)
   Genes: ERR1022449.contigs.RAST.CDS.994

6. Aspartate Transaminase, EC 2.6.1.1
   2-Oxoglutarate + L-aspartate ⇌ L-glutamate + Oxaloacetate  (cytosol)
   Genes: ERR1022449.contigs.RAST.CDS.983

7. asparagine synthetase, EC 6.3.1.1
   L-aspartate + ATP + Ammonium → AMP + L-asparagine + H+ + Diphosphate  (cytosol)
   Genes: ERR1022449.contigs.RAST.CDS.2799

Genes: ERR1022449.contigs.RAST.CDS.833, ERR1022449.contigs.RAST.CDS.1743, ERR1022449.contigs.RAST.CDS.1742, ERR1022449.contigs.RAST.CDS.994, ERR1022449.contigs.RAST.CDS.2799, ERR1022449.contigs.RAST.CDS.983

Subsystem: Alanine and aspartate metabolism